Thiamine metabolism in Homo sapiens
Subsystem of ecModel_batch (SysBioChalmers/EnzymeConstrained_humanModels), a genome-scale metabolic model of Homo sapiens. It holds 5 reactions and 3 genes.

reaction | equation | compartment | EC | gene rule | PMID
(No1) | ATP [cytosol] + thiamin [cytosol] + 0.0040258 prot_Q9H3S4 [extracellular] → AMP [cytosol] + H+ [cytosol] + thiamin-PP [cytosol] | several | - | TPK1 | -
(No1) | ATP [cytosol] + thiamin-PP [cytosol] + 0.0040258 prot_Q9H3S4 [extracellular] → ADP [cytosol] + thiamin-PPP [cytosol] | several | - | TPK1 | -
(No1) | H2O [cytosol] + thiamin-PPP [cytosol] + 1.1574e-06 prot_Q9BU02 [extracellular] → H+ [cytosol] + Pi [cytosol] + thiamin-PP [cytosol] | several | - | THTPA | -
(No1) | H2O [cytosol] + thiamin-PP [cytosol] + 0.0323 prot_Q9BSD7 [extracellular] → H+ [cytosol] + Pi [cytosol] + thiamin-P [cytosol] | several | - | NTPCR | -
(No1) | H2O [mitochondria] + thiamin-PP [mitochondria] + 0.0323 prot_Q9BSD7 [extracellular] → H+ [mitochondria] + Pi [mitochondria] + thiamin-P [mitochondria] | several | - | NTPCR | -

Genes: TPK1, THTPA, NTPCR